One subsystem of AGORA2 Escherichia coli MP021017 10, a genome-scale metabolic model of Escherichia coli MP021017 10, version 2.01: 16 reactions and 20 genes.

- D-ribulose 5-phosphate(2-) → 3,4-dihydroxy-2-butanone 4-phosphate + Formate + proton in the cytosol. 3,4-Dihydroxy-2-butanone-4-phosphate synthase (EC 4.1.99.12), encoded by 1116064.3.3719_6.peg. MetaNetX MNXR26412.
- 4-(1-D-Ribitylamino)-5-aminouracil + 3,4-dihydroxy-2-butanone 4-phosphate → 6,7-Dimethyl-8-(1-D-ribityl)lumazine + 2 Water + hydrogenphosphate in the cytosol. riboflavin synthase (EC 2.5.1.9), encoded by 1116064.3.660_8.peg. MetaNetX MNXR82301.
- 2 6,7-Dimethyl-8-(1-D-ribityl)lumazine → 4-(1-D-Ribitylamino)-5-aminouracil + Riboflavin in the cytosol. riboflavin synthase (EC 2.5.1.9), encoded by 1116064.3.1980_10.peg. MetaNetX MNXR84099.
- CTP + Riboflavin ⇌ CDP + FMN + proton in the cytosol. CTP:riboflavin 5-phosphotransferase, encoded by WP_001300387.1.
- FMN + Water → hydrogenphosphate + Riboflavin in the cytosol. Acid Phosphatase (FMN) (EC 3.1.3.2), encoded by WP_000985541.1. MetaNetX MNXR68280.
- ATP + Riboflavin → ADP + FMN + proton in the cytosol. Riboflavin Kinase (EC 2.7.1.26), encoded by 1116064.3.316_19_17.peg. KEGG R00549; MetaNetX MNXR103429.
- ATP + FMN + proton → Flavin adenine dinucleotide oxidized + Diphosphate in the cytosol. FMN Adenylyltransferase (EC 2.7.7.2), encoded by 1116064.3.316_19_17.peg. Rhea 17240; KEGG R00161; MetaNetX MNXR95501.
- FMN + proton + Nicotinamide adenine dinucleotide - reduced → Reduced FMN + Nicotinamide adenine dinucleotide in the cytosol. FMN reductase (EC 1.5.1.29), encoded by WP_001028095.1 or ECMP02101710_RS17545. MetaNetX MNXR69003.
- 2,5-Diamino-6-(ribosylamino)-4-(3H)-pyrimidinone 5-phosphate + Water + proton → 5-Amino-6-(5-phosphoribosylamino)uracil + Ammonium in the cytosol. diaminohydroxyphosphoribosylaminopryrimidine deaminase (25drapp) (EC 3.5.4.26), encoded by 1116064.3.659_2_5.peg.
- 5-Amino-6-(5-phosphoribosylamino)uracil + proton + Nicotinamide adenine dinucleotide phosphate - reduced → 5-Amino-6-(5-phosphoribitylamino)uracil + Nicotinamide adenine dinucleotide phosphate in the cytosol. 5-amino-6-(5-phosphoribosylamino)uracil reductase (EC 1.1.1.193), encoded by 1116064.3.659_2_5.peg. MetaNetX MNXR745.
- 5-Amino-6-(5-phosphoribitylamino)uracil + Water → 4-(1-D-Ribitylamino)-5-aminouracil + hydrogenphosphate in the cytosol. pyrimidine phosphatase (EC 3.1.3.-), encoded by WP_001301338.1. MetaNetX MNXR4352.
- 4 Fe2+ + 4 proton + O2 → 4 Fe3+ + 2 Water in the cytosol. Ferroxidase (EC 1.16.3.1), encoded by ECMP02101710_RS18090. MetaNetX MNXR2250.
- GTP + 3 Water → 2,5-Diamino-6-hydroxy-4-(5-phosphoribosylamino)-pyrimidine + Formate + 2 proton + Diphosphate in the cytosol. GTP cyclohydrolase II (EC 3.5.4.25), encoded by 1116064.3.1577.peg. MetaNetX MNXR2835.
- 2,5-Diamino-6-hydroxy-4-(5-phosphoribosylamino)-pyrimidine + Water + proton → 5-Amino-6-(5-phosphoribosylamino)uracil + Ammonium in the cytosol. diaminohydroxyphosphoribosylaminopyrimidine deaminase (EC 3.5.4.26), encoded by (ECMP02101710_RS19955 and ECMP02101710_RS19955) or (ECMP02101710_RS07195 or WP_001363801.1). MetaNetX MNXR82287.
- ATP + GTP → AMP + Guanosine 3-diphosphate 5-triphosphate + proton in the cytosol. GTP diphosphokinase (EC 2.7.6.5), encoded by ECMP02101710_RS07690 or ECMP02101710_RS03290 or WP_000226815.1. MetaNetX MNXR69192.
- Water + NMN → hydrogenphosphate + N-Ribosylnicotinamide in the cytosol. 5-Nucleotidase (dTMP) (EC 3.1.3.35, 3.1.3.5, 3.1.3.89), encoded by ECMP02101710_RS19630 or ECMP02101710_RS0125595. MetaNetX MNXR15016.

Subsystem: Vitamin B2 metabolism